Cardiolipin Biosynthesis CL(i-14:0/a-15:0/a-15:0/i-21:0) (SMP0061208, PW062159)

Organism: Homo sapiens
Category: Metabolite Pathway / Disease

Summary:
Cardiolipin (CL) is an important component of the inner mitochondrial membrane where it constitutes about 20% of the total lipid composition. It is essential for the optimal function of numerous enzymes that are involved in mitochondrial energy metabolism. (Wikipedia) Cardiolipin biosynthesis occurs mainly in the mitochondria, but there also exists an alternative synthesis route for CDP-diacylglycerol that takes place in the endoplasmic reticulum. This second route may supplement this pathway. All membrane-localized enzymes are coloured dark green in the image. First, dihydroxyacetone phosphate (or glycerone phosphate) from glycolysis is used by the cytosolic enzyme glycerol-3-phosphate dehydrogenase [NAD(+)] to synthesize sn-glycerol 3-phosphate. Second, the mitochondrial outer membrane enzyme glycerol-3-phosphate acyltransferase esterifies an acyl-group to the sn-1 position of sn-glycerol 3-phosphate to form 1-acyl-sn-glycerol 3-phosphate (lysophosphatidic acid or LPA). Third, the enzyme 1-acyl-sn-glycerol-3-phosphate acyltransferase converts LPA into phosphatidic acid (PA or 1,2-diacyl-sn-glycerol 3-phosphate) by esterifying an acyl-group to the sn-2 position of the glycerol backbone. PA is then transferred to the inner mitochondrial membrane to continue cardiolipin synthesis. Fourth, magnesium-dependent phosphatidate cytidylyltransferase catalyzes the conversion of PA into CDP-diacylglycerol. Fifth, CDP-diacylglycerol--glycerol-3-phosphate 3-phosphatidyltransferase synthesizes phosphatidylglycerophosphate (PGP). Sixth, phosphatidylglycerophosphatase and protein-tyrosine phosphatase dephosphorylates PGP to form phosphatidylglycerol (PG). Last, cardiolipin synthase catalyzes the synthesis of cardiolipin by transferring a phosphatidyl group from a second CDP-diacylglycerol to PG. It requires a divalent metal cation cofactor. Newly synthesized cardiolipins undergo remodeling, a process carried out by the enzyme tafazzin. A mutated tafazzin gene disrupts this post-synthetic remodeling and causes Barth syndrome (BTHS), an X-linked human disease (PMID: 16973164). BTHS patients seem to lack acyl specificity and consequently, many potential cardiolipin species can exist (PMID: 16226238).

Reactions:
1. NADH + Dihydroxyacetone phosphate + Hydrogen Ion => NAD + Glycerol 3-phosphate; catalysed by Glycerol-3-phosphate dehydrogenase [NAD(+)], cytoplasmic (GPD1)
2. Isotetradecanoyl-CoA + Glycerol 3-phosphate => Coenzyme A + LPA(i-14:0/0:0); catalysed by Glycerol-3-phosphate acyltransferase 1, mitochondrial (GPAM)
3. LPA(i-14:0/0:0) + Anteisopentadecanoyl-CoA => Coenzyme A + PA(i-14:0/a-15:0); catalysed by 1-acyl-sn-glycerol-3-phosphate acyltransferase epsilon (AGPAT5)
4. Cytidine triphosphate + PA(i-14:0/a-15:0) => CDP-DG(i-14:0/a-15:0) + Pyrophosphate; catalysed by Phosphatidate cytidylyltransferase 2 (CDS2); EC 2.7.7.41
5. CDP-DG(i-14:0/a-15:0) + Glycerol 3-phosphate => Cytidine monophosphate + PGP(i-14:0/a-15:0); catalysed by CDP-diacylglycerol--glycerol-3-phosphate 3-phosphatidyltransferase, mitochondrial (PGS1); EC 2.7.8.5
6. Water + PGP(i-14:0/a-15:0) => PG(i-14:0/a-15:0) + Phosphate; catalysed by Phosphatidylglycerophosphatase and protein-tyrosine phosphatase 1 (PTPMT1)
7. CDP-DG(a-15:0/i-21:0) + PG(i-14:0/a-15:0) => Cytidine monophosphate + CL(i-14:0/a-15:0/a-15:0/i-21:0); catalysed by Cardiolipin synthase (CRLS1)

Linked pathways:
Glycolysis via Dihydroxyacetone phosphate

Proteins:
Phosphatidate cytidylyltransferase 2 (CDS2, O95674); Cardiolipin synthase (CRLS1, Q9UJA2); CDP-diacylglycerol--glycerol-3-phosphate 3-phosphatidyltransferase, mitochondrial (PGS1, Q32NB8); Glycerol-3-phosphate acyltransferase 1, mitochondrial (GPAM, Q9HCL2); Glycerol-3-phosphate dehydrogenase [NAD(+)], cytoplasmic (GPD1, P21695); Phosphatidylglycerophosphatase and protein-tyrosine phosphatase 1 (PTPMT1, Q8WUK0); 1-acyl-sn-glycerol-3-phosphate acyltransferase epsilon (AGPAT5, Q9NUQ2)

Metabolites:
Anteisopentadecanoyl-CoA; CDP-DG(a-15:0/i-21:0); CDP-DG(i-14:0/a-15:0); CL(i-14:0/a-15:0/a-15:0/i-21:0); Coenzyme A; Cytidine monophosphate; Cytidine triphosphate; Dihydroxyacetone phosphate; Glycerol 3-phosphate; Hydrogen Ion; Isotetradecanoyl-CoA; LPA(i-14:0/0:0); NAD; NADH; PA(i-14:0/a-15:0); PG(i-14:0/a-15:0); PGP(i-14:0/a-15:0); Phosphate; Pyrophosphate; Water

References:
PMID 16678169, PMID 21173190, PMID 22409430, PMID 18238778, PMID 16460752, PMID 24549054, PMID 7772607, PMID 14702039, PMID 17974005